# Cardiolipin Biosynthesis CL(14:0/16:0/18:2(9Z,12Z)/16:1(9Z)) (SMP0274202)

Organism: Mus musculus
Category: Metabolite Pathway / Metabolic

## Summary
Cardiolipin (CL) is an important component of the inner mitochondrial membrane where it constitutes about 20% of the total lipid composition. It is essential for the optimal function of numerous enzymes that are involved in mitochondrial energy metabolism (Wikipedia). Cardiolipin biosynthesis occurs mainly in the mitochondria, but there also exists an alternative synthesis route for CDP-diacylglycerol that takes place in the endoplasmic reticulum. This second route may supplement this pathway. All membrane-localized enzymes are coloured dark green in the image. First, dihydroxyacetone phosphate (or glycerone phosphate) from glycolysis is used by the cytosolic enzyme glycerol-3-phosphate dehydrogenase [NAD(+)] to synthesize sn-glycerol 3-phosphate. Second, the mitochondrial outer membrane enzyme glycerol-3-phosphate acyltransferase esterifies an acyl-group to the sn-1 position of sn-glycerol 3-phosphate to form 1-acyl-sn-glycerol 3-phosphate (lysophosphatidic acid or LPA). Third, the enzyme 1-acyl-sn-glycerol-3-phosphate acyltransferase converts LPA into phosphatidic acid (PA or 1,2-diacyl-sn-glycerol 3-phosphate) by esterifying an acyl-group to the sn-2 position of the glycerol backbone. PA is then transferred to the inner mitochondrial membrane to continue cardiolipin synthesis. Fourth, magnesium-dependent phosphatidate cytidylyltransferase catalyzes the conversion of PA into CDP-diacylglycerol. Fifth, CDP-diacylglycerol--glycerol-3-phosphate 3-phosphatidyltransferase synthesizes phosphatidylglycerophosphate (PGP). Sixth, phosphatidylglycerophosphatase and protein-tyrosine phosphatase dephosphorylates PGP to form phosphatidylglycerol (PG). Last, cardiolipin synthase catalyzes the synthesis of cardiolipin by transferring a phosphatidyl group from a second CDP-diacylglycerol to PG. It requires a divalent metal cation cofactor.

## Proteins
Glycerol-3-phosphate dehydrogenase [NAD(+)], cytoplasmic (Gpd1, P13707); Glycerol-3-phosphate dehydrogenase [NAD(+)], cytoplasmic (Gpd1, Q5DTS5); 1-Acyl-sn-glycerol-3-phosphate acyltransferase epsilon (Agpat5, Q9D1E8); 1-acyl-sn-glycerol-3-phosphate acyltransferase epsilon (Agpat5, Q8CGN6); Phosphatidate cytidylyltransferase 2 (Cds2, Q99L43); Phosphatidate cytidylyltransferase 2 (Cds2, Q6NSU1); CDP-diacylglycerol--glycerol-3-phosphate 3-phosphatidyltransferase, mitochondrial (Pgs1, Q8BHF7); CDP-diacylglycerol--glycerol-3-phosphate 3-phosphatidyltransferase, mitochondrial (Pgs1, Q8R4R7); Phosphatidylglycerophosphatase and protein-tyrosine phosphatase 1 (Ptpmt1, Q66GT5); Phosphatidylglycerophosphatase and protein-tyrosine phosphatase 1 (Ptpmt1, Q9D622); Glycerol-3-phosphate acyltransferase; Cardiolipin synthase

## Genes in the diagram
Gpam, Crls1

## Metabolites
CDP-DG(14:0/16:0); CDP-DG(18:2(9Z,12Z)/16:1(9Z)); Coenzyme A; Cytidine monophosphate; Cytidine triphosphate; Dihydroxyacetone phosphate; Glycerol 3-phosphate; Hydrogen Ion; LysoPA(14:0/0:0); NAD; NADH; PA(14:0/16:0); PG(16:0/16:0); PGP(14:0/16:0); Phosphate; Pyrophosphate; Tetradecanoyl-CoA ; Water

## Reactions among these elements
1. Dihydroxyacetone phosphate + NADH => Glycerol 3-phosphate + NAD; enzyme: Glycerol-3-phosphate dehydrogenase [NAD(+)], cytoplasmic (Gpd1)
2. CDP-DG(14:0/16:0) + Glycerol 3-phosphate => PGP(14:0/16:0) + Cytidine monophosphate; enzyme: CDP-diacylglycerol--glycerol-3-phosphate 3-phosphatidyltransferase, mitochondrial
3. Tetradecanoyl-CoA  + Glycerol 3-phosphate => Coenzyme A + LysoPA(14:0/0:0); enzyme: Glycerol-3-phosphate acyltransferase (Gpam), glycerol-3-phosphate acyltransferase

## References
PMID 3027100, PMID 3755721, PMID 3015943, PMID 1721057, PMID 16682971, PMID 16141072